One subsystem of P1_D11 (Mvgnu/glyclact), a genome-scale metabolic model of an organism or community that the file does not name: 150 reactions and 114 genes.
The model file names no subsystems; reactions are grouped by the subsystem or pathway that their identifiers have in BiGG, VMH, KEGG or MetaCyc, so a group may be only a fragment of its pathway.

reaction | equation | compartment | EC | gene rule | PMID
2 Phosphoglycolate transport inout via proton symport | 2-Phosphoglycolate [extracellular space] + H+ [extracellular space] <-> 2-Phosphoglycolate [cytosol] + H+ [cytosol] | several | - | - | -
MNXR68734 | 4-Hydroxy-benzyl alcohol [extracellular space] <-> 4-Hydroxy-benzyl alcohol [cytosol] | several | - | - | -
4-hydroxy-L-threonine transport | 4-Hydroxy-L-threonine [extracellular space] <-> 4-Hydroxy-L-threonine [periplasm] | several | - | IFHBDIEI_00542 or IFHBDIEI_01203 or IFHBDIEI_02397 | -
Acetoacetate transport (transport mechanism unknown - evidence from biolog data) | Acetoacetate [extracellular space] <-> Acetoacetate [cytosol] | several | - | - | -
N-Acetyl-D-glucosamine transport via PEP:Pyr PTS | N-Acetyl-D-glucosamine [extracellular space] + Phosphoenolpyruvate [cytosol] -> N-Acetyl-D-glucosamine 6-phosphate [cytosol] + Pyruvate [cytosol] | several | - | IFHBDIEI_03515 or (IFHBDIEI_02214 and IFHBDIEI_03515) | -
Galactose transport via PTS | D-Galactose [extracellular space] + Phosphoenolpyruvate [cytosol] <-> D-Galactose 6-phosphate [cytosol] + Pyruvate [cytosol] | several | - | - | -
Dipeptide transport via ABC system ala-gln | Ala-Gln [extracellular space] + ATP [cytosol] + H2O [cytosol] -> ADP [cytosol] + Ala-Gln [cytosol] + H+ [cytosol] + Phosphate [cytosol] | several | - | - | -
Dipeptide transport via ABC system ala-gly | L-alanylglycine [extracellular space] + ATP [cytosol] + H2O [cytosol] -> ADP [cytosol] + L-alanylglycine [cytosol] + H+ [cytosol] + Phosphate [cytosol] | several | - | - | -
Dipeptide transport via ABC system ala-his | Ala-His [extracellular space] + ATP [cytosol] + H2O [cytosol] -> ADP [cytosol] + Ala-His [cytosol] + H+ [cytosol] + Phosphate [cytosol] | several | - | - | -
Dipeptide transport via ABC system ala-leu | Ala-Leu [extracellular space] + ATP [cytosol] + H2O [cytosol] -> ADP [cytosol] + Ala-Leu [cytosol] + H+ [cytosol] + Phosphate [cytosol] | several | - | - | -
Dipeptide transport via ABC system ala-thr | Ala-L-Thr-L [extracellular space] + ATP [cytosol] + H2O [cytosol] -> ADP [cytosol] + Ala-L-Thr-L [cytosol] + H+ [cytosol] + Phosphate [cytosol] | several | - | - | -
L-alanine transport via ABC system | L-Alanine [extracellular space] + ATP [cytosol] + H2O [cytosol] -> ADP [cytosol] + L-Alanine [cytosol] + H+ [cytosol] + Phosphate [cytosol] | several | - | IFHBDIEI_00972 or IFHBDIEI_04006 | -
D-Allose transport (transport mechanism unknown - evidence from biolog data) | D-Allose [extracellular space] <-> D-Allose [cytosol] | several | - | - | -
Arbutin transport via PEPPyr PTS | Arbutin [extracellular space] + Phosphoenolpyruvate [cytosol] -> Arbutin 6-phosphate [cytosol] + Pyruvate [cytosol] | several | - | IFHBDIEI_03515 or (IFHBDIEI_02214 and IFHBDIEI_03515) | -
L-arabinose transport via proton symport | L-Arabinose [extracellular space] + H+ [extracellular space] -> L-Arabinose [cytosol] + H+ [cytosol] | several | - | IFHBDIEI_02262 or IFHBDIEI_02287 or IFHBDIEI_03049 | -
L-ascorbate transport via PEP:Pyr PTS | L-Ascorbate [extracellular space] + Phosphoenolpyruvate [cytosol] -> L-ascorbate-6-phosphate [cytosol] + Pyruvate [cytosol] | several | - | IFHBDIEI_01254 and IFHBDIEI_01255 | -
L-aspartate transport via ABC system | L-Aspartate [extracellular space] + ATP [cytosol] + H2O [cytosol] -> ADP [cytosol] + L-Aspartate [cytosol] + H+ [cytosol] + Phosphate [cytosol] | several | 3.6.3.21 | IFHBDIEI_00972 or IFHBDIEI_04006 or (IFHBDIEI_00972 and IFHBDIEI_00973) | -
L aspartate reversible transport via proton symport | L-Aspartate [extracellular space] + H+ [extracellular space] -> L-Aspartate [cytosol] + H+ [cytosol] | several | - | IFHBDIEI_01380 | -
Biotin ABC transporter | ATP [cytosol] + Biotin [extracellular space] + H2O [cytosol] -> ADP [cytosol] + Biotin [cytosol] + H+ [cytosol] + Phosphate [cytosol] | several | - | IFHBDIEI_01973 | -
Benzaldehyde transport | Benzaldehyde [cytosol] <-> Benzaldehyde [extracellular space] | several | - | - | -
Calcium efflux  via ABC system | ATP [cytosol] + Calcium [cytosol] + H2O [cytosol] -> ADP [cytosol] + Calcium [extracellular space] + H+ [cytosol] + Phosphate [cytosol] | several | 3.6.3.8 | IFHBDIEI_02148 | -
Choline transport via ABC system | ATP [cytosol] + Choline [extracellular space] + H2O [cytosol] -> ADP [cytosol] + Choline [cytosol] + H+ [cytosol] + Phosphate [cytosol] | several | - | IFHBDIEI_01973 | -
Chromate transport out via proton antiport | Chromate [cytosol] + H+ [extracellular space] -> Chromate [extracellular space] + H+ [cytosol] | several | - | - | -
Cytosine transport in via proton symport | Cytosine [extracellular space] + H+ [extracellular space] -> Cytosine [cytosol] + H+ [cytosol] | several | - | IFHBDIEI_00307 or IFHBDIEI_01779 | -
L-cysteine transport via ABC system | ATP [cytosol] + L-Cysteine [extracellular space] + H2O [cytosol] -> ADP [cytosol] + L-Cysteine [cytosol] + H+ [cytosol] + Phosphate [cytosol] | several | 3.6.3.21 | IFHBDIEI_00972 or IFHBDIEI_04006 or (IFHBDIEI_00665 and IFHBDIEI_00973 and IFHBDIEI_01227) | -
Major Facilitator(MFS) TCDB:2.A.1.14.6 | Chloride [extracellular space] <-> Chloride [cytosol] | several | - | IFHBDIEI_00618 | -
Dodecanoate transport via proton symport | Dodecanoate (n-C12:0) [periplasm] + H+ [periplasm] -> Dodecanoate (n-C12:0) [cytosol] + H+ [cytosol] | several | - | IFHBDIEI_02490 | -
Dipeptide transport via ABC system  ala asp | Ala L asp L [extracellular space] + ATP [cytosol] + H2O [cytosol] -> ADP [cytosol] + Ala L asp L [cytosol] + H+ [cytosol] + Phosphate [cytosol] | several | - | IFHBDIEI_00320 | -
Dipeptide transport via ABC system  gly glu | ATP [cytosol] + Gly glu L [extracellular space] + H2O [cytosol] -> ADP [cytosol] + Gly glu L [cytosol] + H+ [cytosol] + Phosphate [cytosol] | several | - | IFHBDIEI_00320 | -
Dipeptide transport via ABC system  met ala | ATP [cytosol] + H2O [cytosol] + Met L ala L C8H16N2O3S [extracellular space] -> ADP [cytosol] + H+ [cytosol] + Met L ala L C8H16N2O3S [cytosol] + Phosphate [cytosol] | several | - | IFHBDIEI_00320 | -
Dipeptide transport via ABC system  gly asp | ATP [cytosol] + Gly asp L [extracellular space] + H2O [cytosol] -> ADP [cytosol] + Gly asp L [cytosol] + H+ [cytosol] + Phosphate [cytosol] | several | - | IFHBDIEI_00320 | -
Dipeptide transport via ABC system  gly pro L | ATP [cytosol] + Gly pro L C7H12N2O3 [extracellular space] + H2O [cytosol] -> ADP [cytosol] + Gly pro L C7H12N2O3 [cytosol] + H+ [cytosol] + Phosphate [cytosol] | several | - | IFHBDIEI_00320 | -
Dipeptide transport via ABC system  cgly | ATP [cytosol] + Cys Gly [extracellular space] + H2O [cytosol] -> ADP [cytosol] + Cys Gly [cytosol] + H+ [cytosol] + Phosphate [cytosol] | several | - | IFHBDIEI_00320 | -
Dipeptide transport via ABC system  ala glu | Ala L glu L [extracellular space] + ATP [cytosol] + H2O [cytosol] -> ADP [cytosol] + Ala L glu L [cytosol] + H+ [cytosol] + Phosphate [cytosol] | several | - | IFHBDIEI_00320 | -
Dipeptide transport via ABC system  gly asn | ATP [cytosol] + Gly asn L [extracellular space] + H2O [cytosol] -> ADP [cytosol] + Gly asn L [cytosol] + H+ [cytosol] + Phosphate [cytosol] | several | - | IFHBDIEI_00320 | -
1-deoxy-d-xyluose transport | 1-deoxy-D-xylulose [extracellular space] <-> 1-deoxy-D-xylulose [periplasm] | several | - | IFHBDIEI_00542 or IFHBDIEI_01203 or IFHBDIEI_02397 | -
Iron (II) transport via ABC system | ATP [cytosol] + Fe2+ [extracellular space] + H2O [cytosol] -> ADP [cytosol] + Fe2+ [cytosol] + H+ [cytosol] + Phosphate [cytosol] | several | - | IFHBDIEI_02730 or (IFHBDIEI_02730 and IFHBDIEI_02900) | -
Iron (III) transport via ABC system | ATP [cytosol] + Iron (Fe3+) [extracellular space] + H2O [cytosol] -> ADP [cytosol] + Iron (Fe3+) [cytosol] + H+ [cytosol] + Phosphate [cytosol] | several | 3.6.3.30 | IFHBDIEI_00273 or IFHBDIEI_01292 | -
Ferric iron uptake, plasma membrane | Iron (Fe3+) [extracellular space] <-> Iron (Fe3+) [cytosol] | several | - | IFHBDIEI_00742 or (IFHBDIEI_00741 and IFHBDIEI_00742) | -
Formate transport in via proton symport | Formate [extracellular space] + H+ [extracellular space] -> Formate [cytosol] + H+ [cytosol] | several | - | IFHBDIEI_02524 | -
D-fructose transport via PEP:Pyr PTS | D-Fructose [extracellular space] + Phosphoenolpyruvate [cytosol] -> D-Fructose 1-phosphate [cytosol] + Pyruvate [cytosol] | several | - | IFHBDIEI_02212 or IFHBDIEI_03515 or IFHBDIEI_04018 or (IFHBDIEI_02214 and IFHBDIEI_03515) or (IFHBDIEI_02214 and IFHBDIEI_03515 and IFHBDIEI_04018) | -
L-Fucose transport (transport mechanism unknown - evidence from biolog data) | L-Fucose [extracellular space] <-> L-Fucose [cytosol] | several | - | - | -
G6P_Bt | Beta D glucose 6 phosphate [extracellular space] <-> Beta D glucose 6 phosphate [cytosol] | several | - | - | -
Galactitol transport via PEP:Pyr PTS | Galactitol [extracellular space] + Phosphoenolpyruvate [cytosol] -> Galactitol 1-phosphate [cytosol] + Pyruvate [cytosol] | several | - | IFHBDIEI_03515 | -
D-Galacturonate transport (transport mechanism unknown - evidence from biolog data) | D-Galacturonate [extracellular space] <-> D-Galacturonate [cytosol] | several | - | - | -
D-galacturonate transport via proton symport, reversible | D-Galacturonate [extracellular space] + H+ [extracellular space] -> D-Galacturonate [cytosol] + H+ [cytosol] | several | - | IFHBDIEI_02564 | -
D galactose transport in via proton symport | D-Galactose [extracellular space] + H+ [extracellular space] -> D-Galactose [cytosol] + H+ [cytosol] | several | - | IFHBDIEI_01650 or IFHBDIEI_02287 | -
D-glucosamine transport via PEP:Pyr PTS | D-Glucosamine [extracellular space] + Phosphoenolpyruvate [cytosol] -> D-Glucosamine 6-phosphate [cytosol] + Pyruvate [cytosol] | several | - | IFHBDIEI_02214 and IFHBDIEI_03515 | -
Gamma butyrobetaine transport in via ABC system | ATP [cytosol] + Gamma-butyrobetaine [extracellular space] + H2O [cytosol] -> ADP [cytosol] + Gamma-butyrobetaine [cytosol] + H+ [cytosol] + Phosphate [cytosol] | several | - | - | -
D-gluconate transport via proton symport, reversible | D-Gluconate [extracellular space] + H+ [extracellular space] -> D-Gluconate [cytosol] + H+ [cytosol] | several | - | IFHBDIEI_02638 | -
D-glucuronate transport via proton symport, reversible | D-Glucuronate [extracellular space] + H+ [extracellular space] -> D-Glucuronate [cytosol] + H+ [cytosol] | several | - | IFHBDIEI_02564 | -
D-glucose transport via ABC system | ATP [cytosol] + D-Glucose [extracellular space] + H2O [cytosol] -> ADP [cytosol] + D-Glucose [cytosol] + H+ [cytosol] + Phosphate [cytosol] | several | 3.6.3.17 | IFHBDIEI_01279 or IFHBDIEI_01280 or (IFHBDIEI_00689 and IFHBDIEI_01279) or (IFHBDIEI_01278 and IFHBDIEI_01279) | -
D-glucose transport via PEP:Pyr PTS | D-Glucose [extracellular space] + Phosphoenolpyruvate [cytosol] -> D-Glucose 6-phosphate [cytosol] + Pyruvate [cytosol] | several | - | IFHBDIEI_03515 or (IFHBDIEI_02214 and IFHBDIEI_03515) | -
L-glutamine transport via ABC system | ATP [cytosol] + L-Glutamine [extracellular space] + H2O [cytosol] -> ADP [cytosol] + L-Glutamine [cytosol] + H+ [cytosol] + Phosphate [cytosol] | several | 3.6.3.21 | IFHBDIEI_00972 or IFHBDIEI_04006 or (IFHBDIEI_00972 and IFHBDIEI_01229) or (IFHBDIEI_00972 and IFHBDIEI_04006) or (IFHBDIEI_00972 and IFHBDIEI_01229 and IFHBDIEI_04005) | -
L-glutamate transport via ABC system | ATP [cytosol] + L-Glutamate [extracellular space] + H2O [cytosol] -> ADP [cytosol] + L-Glutamate [cytosol] + H+ [cytosol] + Phosphate [cytosol] | several | 3.6.3.21 | IFHBDIEI_00972 or IFHBDIEI_04006 or (IFHBDIEI_00972 and IFHBDIEI_00973) or (IFHBDIEI_00972 and IFHBDIEI_04006) | -
Na+/glutamate symport | L-Glutamate [extracellular space] + Sodium [extracellular space] -> L-Glutamate [cytosol] + Sodium [cytosol] | several | - | IFHBDIEI_00529 | -
Glycerol 3 phosphate transport in via proton symport | Glycerol 3-phosphate [extracellular space] + H+ [extracellular space] -> Glycerol 3-phosphate [cytosol] + H+ [cytosol] | several | - | IFHBDIEI_04014 | -
Glycine betaine transport via ABC system | ATP [cytosol] + Glycine betaine [extracellular space] + H2O [cytosol] -> ADP [cytosol] + Glycine betaine [cytosol] + H+ [cytosol] + Phosphate [cytosol] | several | - | IFHBDIEI_00331 or IFHBDIEI_01973 | -
Sn-Glycerol 3-phosphate transport via ABC system | ATP [cytosol] + Glycerol 3-phosphate [extracellular space] + H2O [cytosol] -> ADP [cytosol] + Glycerol 3-phosphate [cytosol] + H+ [cytosol] + Phosphate [cytosol] | several | 3.6.3.20 | IFHBDIEI_00689 and IFHBDIEI_01278 | -
Glycerol-3-phosphate : phosphate antiporter | Glycerol 3-phosphate [extracellular space] + Phosphate [cytosol] -> Glycerol 3-phosphate [cytosol] + Phosphate [extracellular space] | several | - | IFHBDIEI_04014 | -
Gly-Cys ABC transporters | ATP [cytosol] + Gly-Cys [extracellular space] + H2O [cytosol] -> ADP [cytosol] + Gly-Cys [cytosol] + Phosphate [cytosol] | several | - | - | -
Dipeptide transport via ABC system gly-gln | ATP [cytosol] + Gly-Gln [extracellular space] + H2O [cytosol] -> ADP [cytosol] + Gly-Gln [cytosol] + H+ [cytosol] + Phosphate [cytosol] | several | - | - | -
Gly-Leu ABC transporters | ATP [cytosol] + Gly-Leu [extracellular space] + H2O [cytosol] -> ADP [cytosol] + Gly-Leu [cytosol] + Phosphate [cytosol] | several | - | - | -
Dipeptide transport via ABC system gly-met | ATP [cytosol] + Gly-Met [extracellular space] + H2O [cytosol] -> ADP [cytosol] + Gly-Met [cytosol] + H+ [cytosol] + Phosphate [cytosol] | several | - | - | -
Gly-Phe ABC transporters | ATP [cytosol] + Gly-Phe [extracellular space] + H2O [cytosol] -> ADP [cytosol] + Gly-Phe [cytosol] + Phosphate [cytosol] | several | - | - | -
Gly-Try ABC transporters | ATP [cytosol] + Gly-Tyr [extracellular space] + H2O [cytosol] -> ADP [cytosol] + Gly-Tyr [cytosol] + Phosphate [cytosol] | several | - | - | -
Glycine transport via ABC system | ATP [cytosol] + Glycine [periplasm] + H2O [cytosol] -> ADP [cytosol] + Glycine [cytosol] + H+ [cytosol] + Phosphate [cytosol] | several | - | IFHBDIEI_04212 and IFHBDIEI_04213 and IFHBDIEI_04214 and IFHBDIEI_04215 | -
Glutathione transport | ATP [cytosol] + Reduced glutathione [extracellular space] + H2O [cytosol] -> ADP [cytosol] + Reduced glutathione [cytosol] + H+ [cytosol] + Phosphate [cytosol] | several | - | IFHBDIEI_00320 or IFHBDIEI_01954 or (IFHBDIEI_00972 and IFHBDIEI_00973) or (IFHBDIEI_00973 and IFHBDIEI_01227) or (IFHBDIEI_01954 and IFHBDIEI_03216) | -
L-gulonate transport | L-gulonate [extracellular space] <-> L-gulonate [periplasm] | several | - | IFHBDIEI_00542 or IFHBDIEI_01203 or IFHBDIEI_02397 | -
Hexadecanoate transport via proton symport | H+ [periplasm] + Hexadecanoate (n-C16:0) [periplasm] -> H+ [cytosol] + Hexadecanoate (n-C16:0) [cytosol] | several | - | IFHBDIEI_02479 | -
Mercury transport | Mercury charged 2 [extracellular space] <-> Mercury charged 2 [cytosol] | several | - | - | -
L-histidine transport via ABC system | ATP [cytosol] + H2O [cytosol] + L-Histidine [extracellular space] -> ADP [cytosol] + H+ [cytosol] + L-Histidine [cytosol] + Phosphate [cytosol] | several | 3.6.3.21 | IFHBDIEI_00972 or IFHBDIEI_01628 or IFHBDIEI_02157 or IFHBDIEI_02612 or IFHBDIEI_04006 | -
Hydroxymethl pyrimidine phosphate ABC transport | 4-Amino-5-hydroxymethyl-2-methylpyrimidine [extracellular space] + ATP [cytosol] + H2O [cytosol] -> 4-Amino-5-hydroxymethyl-2-methylpyrimidine [cytosol] + ADP [cytosol] + H+ [cytosol] + Phosphate [cytosol] | several | - | IFHBDIEI_01740 | -
Hydroquinone transport inout via proton symport | H+ [extracellular space] + Hydroquinone [extracellular space] <-> H+ [cytosol] + Hydroquinone [cytosol] | several | - | - | -
Indoleacetaldehyde transport  extracellular | Indole 3 acetaldehyde [cytosol] <-> Indole 3 acetaldehyde [extracellular space] | several | - | - | -
L-isoleucine transport via ABC system | ATP [cytosol] + H2O [cytosol] + L-Isoleucine [extracellular space] -> ADP [cytosol] + H+ [cytosol] + L-Isoleucine [cytosol] + Phosphate [cytosol] | several | - | IFHBDIEI_00972 or IFHBDIEI_04006 | -
L isoleucine reversible transport via proton symport | H+ [extracellular space] + L-Isoleucine [extracellular space] -> H+ [cytosol] + L-Isoleucine [cytosol] | several | - | IFHBDIEI_02140 or IFHBDIEI_04557 | -
Inositol transport in via ABC transport | ATP [cytosol] + H2O [cytosol] + Myo-Inositol [extracellular space] -> ADP [cytosol] + H+ [cytosol] + Myo-Inositol [cytosol] + Phosphate [cytosol] | several | - | IFHBDIEI_00689 | -
Inositol transport in via proton symport | H+ [extracellular space] + Myo-Inositol [extracellular space] -> H+ [cytosol] + Myo-Inositol [cytosol] | several | - | IFHBDIEI_01358 | -
Potassium transport via uniport (facilitated diffusion) | Potassium [extracellular space] <-> Potassium [cytosol] | several | - | - | -
Lactose transport via ABC system (import) | ATP [cytosol] + H2O [cytosol] + Lactose [extracellular space] -> ADP [cytosol] + H+ [cytosol] + Lactose [cytosol] + Phosphate [cytosol] | several | - | IFHBDIEI_01279 | -
L-leucine transport via ABC system | ATP [cytosol] + H2O [cytosol] + L-Leucine [extracellular space] -> ADP [cytosol] + H+ [cytosol] + L-Leucine [cytosol] + Phosphate [cytosol] | several | - | IFHBDIEI_00972 or IFHBDIEI_04006 | -
L-leucine transport in via sodium symport | L-Leucine [periplasm] + Sodium [periplasm] <-> L-Leucine [cytosol] + Sodium [cytosol] | several | - | IFHBDIEI_01142 | -
L leucine reversible transport via proton symport | H+ [extracellular space] + L-Leucine [extracellular space] -> H+ [cytosol] + L-Leucine [cytosol] | several | - | IFHBDIEI_02140 or IFHBDIEI_04557 | -
L lysine transport out via proton antiport reversible | H+ [extracellular space] + L-Lysine [cytosol] -> H+ [cytosol] + L-Lysine [extracellular space] | several | - | IFHBDIEI_01930 or IFHBDIEI_04169 | -
MALTHPabc | ATP [cytosol] + H2O [cytosol] + Maltoheptaose [extracellular space] -> ADP [cytosol] + H+ [cytosol] + Maltoheptaose [cytosol] + Phosphate [cytosol] | several | - | IFHBDIEI_01278 and IFHBDIEI_01279 | -
Maltohexaose transport via ABC system | ATP [cytosol] + H2O [cytosol] + Maltohexaose [extracellular space] -> ADP [cytosol] + H+ [cytosol] + Maltohexaose [cytosol] + Phosphate [cytosol] | several | - | IFHBDIEI_01276 | -
Maltotriose transport via ABC system | ATP [cytosol] + H2O [cytosol] + Maltotriose [extracellular space] -> ADP [cytosol] + H+ [cytosol] + Maltotriose [cytosol] + Phosphate [cytosol] | several | 3.6.3 | IFHBDIEI_01276 or IFHBDIEI_01280 | -
Maltose transport via ABC system | ATP [cytosol] + H2O [cytosol] + Maltose [extracellular space] -> ADP [cytosol] + H+ [cytosol] + Maltose [cytosol] + Phosphate [cytosol] | several | 3.6.3.19 | IFHBDIEI_01276 or IFHBDIEI_01279 or IFHBDIEI_01280 or IFHBDIEI_02263 or (IFHBDIEI_00689 and IFHBDIEI_01279) or (IFHBDIEI_01278 and IFHBDIEI_01279) or (IFHBDIEI_02262 and IFHBDIEI_02263) or (IFHBDIEI_04192 and IFHBDIEI_04193 and IFHBDIEI_04194) | -
Maltose transport via PEP:Pyr PTS | Maltose [extracellular space] + Phosphoenolpyruvate [cytosol] -> Maltose 6'-phosphate [cytosol] + Pyruvate [cytosol] | several | - | IFHBDIEI_02214 and IFHBDIEI_03515 | -
MAN1P transport inout via proton symport | H+ [extracellular space] + D-Mannose 1-phosphate [extracellular space] <-> H+ [cytosol] + D-Mannose 1-phosphate [cytosol] | several | - | - | -
D-mannose transport via PEP:Pyr PTS | D-Mannose [extracellular space] + Phosphoenolpyruvate [cytosol] -> D-Mannose 6-phosphate [cytosol] + Pyruvate [cytosol] | several | - | IFHBDIEI_03515 or IFHBDIEI_04017 or (IFHBDIEI_02212 and IFHBDIEI_02214 and IFHBDIEI_03515) | -
Melibiose transport via ABC system (import) | ATP [cytosol] + H2O [cytosol] + Melibiose [extracellular space] -> ADP [cytosol] + H+ [cytosol] + Melibiose [cytosol] + Phosphate [cytosol] | several | - | IFHBDIEI_01280 | -
D-methionine transport via ABC system | ATP [cytosol] + H2O [cytosol] + D-Methionine [extracellular space] -> ADP [cytosol] + H+ [cytosol] + D-Methionine [cytosol] + Phosphate [cytosol] | several | - | IFHBDIEI_01426 or (IFHBDIEI_01425 and IFHBDIEI_01840) or (IFHBDIEI_01425 and IFHBDIEI_03023) | -
L methionine R oxide transport via ABC system | ATP [cytosol] + H2O [cytosol] + L methionine R oxide [extracellular space] -> ADP [cytosol] + H+ [cytosol] + L methionine R oxide [cytosol] + Phosphate [cytosol] | several | - | IFHBDIEI_01426 | -
L methionine S oxide transport via ABC system | ATP [cytosol] + H2O [cytosol] + L Methionine S oxide [extracellular space] -> ADP [cytosol] + H+ [cytosol] + L Methionine S oxide [cytosol] + Phosphate [cytosol] | several | - | IFHBDIEI_01426 | -
L-methionine transport via ABC system | ATP [cytosol] + H2O [cytosol] + L-Methionine [extracellular space] -> ADP [cytosol] + H+ [cytosol] + L-Methionine [cytosol] + Phosphate [cytosol] | several | - | IFHBDIEI_00972 or IFHBDIEI_01425 or IFHBDIEI_01426 or IFHBDIEI_01840 or IFHBDIEI_04006 or (IFHBDIEI_01425 and IFHBDIEI_01840) | -
Magnesium transport in/out via permease (no H+) | Magnesium [cytosol] <-> Magnesium [extracellular space] | several | - | IFHBDIEI_00099 or IFHBDIEI_00192 | -
D-Mannitol 1-phosphate transport (transport mechanism unknown - evidence from biolog data) | D-Mannitol 1-phosphate [extracellular space] <-> D-Mannitol 1-phosphate [cytosol] | several | - | - | -
Mannitol transport via PEP:Pyr PTS | D-Mannitol [extracellular space] + Phosphoenolpyruvate [cytosol] -> D-Mannitol 1-phosphate [cytosol] + Pyruvate [cytosol] | several | - | IFHBDIEI_03515 or IFHBDIEI_04016 or (IFHBDIEI_02214 and IFHBDIEI_03515) | -
Manganese transport via ABC system | ATP [cytosol] + H2O [cytosol] + Manganese [extracellular space] -> ADP [cytosol] + H+ [cytosol] + Manganese [cytosol] + Phosphate [cytosol] | several | 3.6.3.35 | IFHBDIEI_02324 or (IFHBDIEI_01079 and IFHBDIEI_01081) or (IFHBDIEI_01080 and IFHBDIEI_01081) | -
NADH: quinone oxidoreductas, NQR-type | 4 H+ [cytosol] + Sodium [cytosol] + NADH [cytosol] + Ubiquinone-8 [cytosol] -> 3 H+ [periplasm] + Sodium [periplasm] + NAD+ [cytosol] + Ubiquinol-8 [cytosol] | several | - | IFHBDIEI_00418 | -
Nickel transport via ABC system | ATP [cytosol] + H2O [cytosol] + Nickel [extracellular space] -> ADP [cytosol] + H+ [cytosol] + Nickel [cytosol] + Phosphate [cytosol] | several | 3.6.3.24 | - | -
Octadecanoate transport via proton symport | H+ [periplasm] + Octadecanoate (n-C18:0) [periplasm] -> H+ [cytosol] + Octadecanoate (n-C18:0) [cytosol] | several | - | IFHBDIEI_02480 | -
Octadecenoate transport via proton symport | H+ [periplasm] + Octadecenoate (n-C18:1) [periplasm] -> H+ [cytosol] + Octadecenoate (n-C18:1) [cytosol] | several | - | IFHBDIEI_02480 | -
PIMEtr | Pimelate [extracellular space] -> Pimelate [cytosol] | several | - | - | -
Phosphate transport via ABC system | ATP [cytosol] + H2O [cytosol] + Phosphate [extracellular space] -> ADP [cytosol] + H+ [cytosol] + 2 Phosphate [cytosol] | several | 3.6.3.27 | IFHBDIEI_02765 | -
Phosphate transport in/out via three Na+ symporter | 3 Sodium [extracellular space] + Phosphate [extracellular space] -> 3 Sodium [cytosol] + Phosphate [cytosol] | several | - | IFHBDIEI_03916 | -
Propanoyl phosphate transport (transport mechanism unknown - evidence from biolog data) | Propanoyl phosphate [extracellular space] <-> Propanoyl phosphate [cytosol] | several | - | - | -
Tripeptide Opp3 transport | ATP [cytosol] + H2O [cytosol] + Proline-histidine-glutamine tripeptide [extracellular space] -> ADP [cytosol] + H+ [cytosol] + Phosphate [cytosol] + Proline-histidine-glutamine tripeptide [cytosol] | several | - | IFHBDIEI_00320 | -
L-proline transport via ABC system | ATP [cytosol] + H2O [cytosol] + L-Proline [extracellular space] -> ADP [cytosol] + H+ [cytosol] + Phosphate [cytosol] + L-Proline [cytosol] | several | - | IFHBDIEI_00331 or IFHBDIEI_00972 or IFHBDIEI_01973 or IFHBDIEI_04006 | -
Putrescine transport via ABC system | ATP [cytosol] + H2O [cytosol] + Putrescine [extracellular space] -> ADP [cytosol] + H+ [cytosol] + Phosphate [cytosol] + Putrescine [cytosol] | several | 3.6.3.31 | IFHBDIEI_00273 or IFHBDIEI_00689 or IFHBDIEI_02350 or IFHBDIEI_02780 or (IFHBDIEI_00273 and IFHBDIEI_02779) | -
Agmatine/putrescine antiporter (periplasm) | Agmatine [periplasm] + Putrescine [cytosol] <-> Agmatine [cytosol] + Putrescine [periplasm] | several | - | - | -
Riboflavin transport in via proton symport | H+ [extracellular space] + Riboflavin C17H20N4O6 [extracellular space] -> H+ [cytosol] + Riboflavin C17H20N4O6 [cytosol] | several | - | IFHBDIEI_01973 | -
L-rhamnose transport (ATP-dependent) | ATP [cytosol] + H2O [cytosol] + L-Rhamnose [extracellular space] -> ADP [cytosol] + H+ [cytosol] + Phosphate [cytosol] + L-Rhamnose [cytosol] | several | - | IFHBDIEI_00320 and IFHBDIEI_00321 | -
Nicotinamide riboside transport into periplasm | N Ribosylnicotinamide [extracellular space] -> N Ribosylnicotinamide [periplasm] | several | - | - | -
Nicotinamide riboside transport | N Ribosylnicotinamide [periplasm] -> N Ribosylnicotinamide [cytosol] | several | - | IFHBDIEI_01722 | -
Tripeptide transport | ATP [cytosol] + H2O [cytosol] + Serine-glutamine-glycine tripeptide [extracellular space] -> ADP [cytosol] + H+ [cytosol] + Phosphate [cytosol] + Serine-glutamine-glycine tripeptide [cytosol] | several | - | IFHBDIEI_00320 | -
SKMt2 | H+ [extracellular space] + Shikimate [extracellular space] -> H+ [cytosol] + Shikimate [cytosol] | several | - | IFHBDIEI_01937 | -
Sulfate transport in via proton symport | H+ [extracellular space] + Sulfate [extracellular space] -> H+ [cytosol] + Sulfate [cytosol] | several | - | IFHBDIEI_02532 or IFHBDIEI_03193 | -
Spermidine transport via ABC system | ATP [cytosol] + H2O [cytosol] + Spermidine [extracellular space] -> ADP [cytosol] + H+ [cytosol] + Phosphate [cytosol] + Spermidine [cytosol] | several | 3.6.3.31 | IFHBDIEI_00273 or (IFHBDIEI_00273 and IFHBDIEI_02779) | -
STFRNAt | Staphyloferrin A [cytosol] -> Staphyloferrin A [extracellular space] | several | - | IFHBDIEI_01328 | -
STFRNBt | Staphyloferrin B [cytosol] -> Staphyloferrin B [extracellular space] | several | - | IFHBDIEI_02273 | -
Sucrose ABC transporter (periplasm) | ATP [cytosol] + H2O [cytosol] + Sucrose [periplasm] -> ADP [cytosol] + H+ [cytosol] + Phosphate [cytosol] + Sucrose [cytosol] | several | - | IFHBDIEI_01276 | -
Sucrose transport via PEP:Pyr PTS | Phosphoenolpyruvate [cytosol] + Sucrose [extracellular space] -> Pyruvate [cytosol] + Sucrose 6-phosphate [cytosol] | several | - | IFHBDIEI_03515 or (IFHBDIEI_02214 and IFHBDIEI_03515) | -
Sulfate transport via ABC system | ATP [cytosol] + H2O [cytosol] + Sulfate [extracellular space] -> ADP [cytosol] + H+ [cytosol] + Phosphate [cytosol] + Sulfate [cytosol] | several | 3.6.3.25 | IFHBDIEI_00273 or IFHBDIEI_01291 or IFHBDIEI_02780 or (IFHBDIEI_01296 and IFHBDIEI_02778) | -
Sulfur diffusion | Sulfur [extracellular space] <-> Sulfur [cytosol] | several | - | none (spontaneous) | -
D-tartrate transport (transport mechanism unknown - evidence from biolog data) | D-tartrate [extracellular space] <-> D-tartrate [cytosol] | several | - | - | -
L-tartrate transport (transport mechanism unknown - evidence from biolog data) | L-tartrate [extracellular space] <-> L-tartrate [cytosol] | several | - | - | -
Taurine transport via ABC system | ATP [cytosol] + H2O [cytosol] + Taurine [extracellular space] -> ADP [cytosol] + H+ [cytosol] + Phosphate [cytosol] + Taurine [cytosol] | several | 3.6.3.36 | IFHBDIEI_01295 or IFHBDIEI_01296 | -
Thiamine transport via ABC system | ATP [cytosol] + H2O [cytosol] + Thiamin [extracellular space] -> ADP [cytosol] + H+ [cytosol] + Phosphate [cytosol] + Thiamin [cytosol] | several | - | IFHBDIEI_01740 | -
Thymine transport inout via proton symport | H+ [extracellular space] + Thymine [extracellular space] -> H+ [cytosol] + Thymine [cytosol] | several | - | - | -
Trehalose  transport via ABC system | ATP [cytosol] + H2O [cytosol] + Trehalose [extracellular space] -> ADP [cytosol] + H+ [cytosol] + Phosphate [cytosol] + Trehalose [cytosol] | several | - | IFHBDIEI_01278 and IFHBDIEI_01279 | -
Trehalose transport via PEP:Pyr PTS | Phosphoenolpyruvate [cytosol] + Trehalose [extracellular space] -> Pyruvate [cytosol] + Alpha,alpha'-Trehalose 6-phosphate [cytosol] | several | 2.7.1.69 | IFHBDIEI_00066 or IFHBDIEI_03515 or (IFHBDIEI_02214 and IFHBDIEI_03515) | -
Thiosulfate transport via ABC system | ATP [cytosol] + H2O [cytosol] + Thiosulfate [extracellular space] -> ADP [cytosol] + H+ [cytosol] + Phosphate [cytosol] + Thiosulfate [cytosol] | several | 3.6.3.25 | IFHBDIEI_01291 or (IFHBDIEI_01296 and IFHBDIEI_02778) | -
Tetradecanoate transport via proton symport | H+ [periplasm] + Tetradecanoate (n-C14:0) [periplasm] -> H+ [cytosol] + Tetradecanoate (n-C14:0) [cytosol] | several | - | IFHBDIEI_02490 | -
Trithionate transport | Trithionate [extracellular space] -> Trithionate [periplasm] | several | - | - | -
Uracil transport in via proton symport | H+ [extracellular space] + Uracil [extracellular space] -> H+ [cytosol] + Uracil [cytosol] | several | - | IFHBDIEI_00307 | -
L-valine transport via ABC system | ATP [cytosol] + H2O [cytosol] + L-Valine [extracellular space] -> ADP [cytosol] + H+ [cytosol] + Phosphate [cytosol] + L-Valine [cytosol] | several | - | IFHBDIEI_00972 or IFHBDIEI_04006 | -
L valine reversible transport via proton symport | H+ [extracellular space] + L-Valine [extracellular space] -> H+ [cytosol] + L-Valine [cytosol] | several | - | IFHBDIEI_02140 or IFHBDIEI_04557 | -
D-xylose transport via ABC system | ATP [cytosol] + H2O [cytosol] + D-Xylose [extracellular space] -> ADP [cytosol] + H+ [cytosol] + Phosphate [cytosol] + D-Xylose [cytosol] | several | - | (IFHBDIEI_00320 and IFHBDIEI_00321) or (IFHBDIEI_00301 and IFHBDIEI_00550 and IFHBDIEI_02089) | -
D-xylose transport in via proton symport | H+ [extracellular space] + D-Xylose [extracellular space] -> H+ [cytosol] + D-Xylose [cytosol] | several | - | IFHBDIEI_01650 or IFHBDIEI_02262 or IFHBDIEI_02287 | -
Zinc transport via ABC system | ATP [cytosol] + H2O [cytosol] + Zinc [extracellular space] -> ADP [cytosol] + H+ [cytosol] + Phosphate [cytosol] + Zinc [cytosol] | several | 3.6.3.5 | IFHBDIEI_00447 and IFHBDIEI_01516 | -
Facilitated diffusion | Folate [extracellular space] -> Folate [cytosol] | several | - | IFHBDIEI_01973 | -
Acetoin transport via ABC system | R Acetoin [extracellular space] + ATP [cytosol] + H2O [cytosol] -> R Acetoin [cytosol] + ADP [cytosol] + H+ [cytosol] + Phosphate [cytosol] | several | - | IFHBDIEI_03635 | -
Acetoin efflux  via ABC system | R Acetoin [cytosol] + ATP [cytosol] + H2O [cytosol] -> R Acetoin [extracellular space] + ADP [cytosol] + H+ [cytosol] + Phosphate [cytosol] | several | - | IFHBDIEI_03635 | -
Cobalt (Co+2) transport via diffusion (extracellular to cytoplasm) | Co2+ [cytosol] <-> Co2+ [extracellular space] | several | - | IFHBDIEI_00099 | -
Cobalt transport via ABC system | ATP [cytosol] + Co2+ [extracellular space] + H2O [cytosol] -> ADP [cytosol] + Co2+ [cytosol] + H+ [cytosol] + Phosphate [cytosol] | several | - | IFHBDIEI_01611 | -
D-ribose transport via ABC system | ATP [cytosol] + H2O [cytosol] + D-Ribose [extracellular space] -> ADP [cytosol] + H+ [cytosol] + Phosphate [cytosol] + D-Ribose [cytosol] | several | 3.6.3.17 | IFHBDIEI_01209 or IFHBDIEI_01279 or (IFHBDIEI_00689 and IFHBDIEI_01279) or (IFHBDIEI_01278 and IFHBDIEI_01279) or (IFHBDIEI_02672 and IFHBDIEI_02673) or (IFHBDIEI_00300 and IFHBDIEI_00301 and IFHBDIEI_02671) or (IFHBDIEI_00300 and IFHBDIEI_02671 and IFHBDIEI_02672) or (IFHBDIEI_00301 and IFHBDIEI_03168 and IFHBDIEI_03977) or (IFHBDIEI_00551 and IFHBDIEI_03167 and IFHBDIEI_03675) | -
D ribose transport out via ABC system | ATP [cytosol] + H2O [cytosol] + D-Ribose [cytosol] -> ADP [cytosol] + H+ [cytosol] + Phosphate [cytosol] + D-Ribose [extracellular space] | several | - | IFHBDIEI_00300 and IFHBDIEI_02671 and IFHBDIEI_02672 | -

Subsystem: Transport